De Novo Triacylglycerol Biosynthesis TG(14:1(9Z)/22:2(13Z,16Z)/18:3(6Z,9Z,12Z)) (SMP0021009, PW021884)

Organism: Homo sapiens
Category: Metabolic

Summary
A triglyceride (TG, triacylglycerol, TAG, or triacylglyceride) is an ester derived from glycerol and three fatty acids. Triglycerides are the main constituents of body fat in humans and other animals, as well as vegetable fat. They are also present in the blood to enable the bidirectional transference of adipose fat and blood glucose from the liver, and are a major component of human skin oils. (Wikipedia) De novo biosynthesis of triglycerides is also known as the phosphatidic acid pathway, and it is mainly associated with the liver and adipose tissue. All membrane-localized enzymes are coloured dark green in the image. First, dihydroxyacetone phosphate (or glycerone phosphate) from glycolysis is used by the cytosolic enzyme glycerol-3-phosphate dehydrogenase [NAD(+)] to synthesize sn-glycerol 3-phosphate. Second, the mitochondrial outer membrane enzyme glycerol-3-phosphate acyltransferase esterifies an acyl-group to the sn-1 position of sn-glycerol 3-phosphate to form 1-acyl-sn-glycerol 3-phosphate (lysophosphatidic acid or LPA). The next three steps are localized to the endoplasmic reticulum membrane. The enzyme 1-acyl-sn-glycerol-3-phosphate acyltransferase converts LPA into phosphatidic acid (1,2-diacyl-sn-glycerol 3-phosphate) by esterifying an acyl-group to the sn-2 position of the glycerol backbone. Next, magnesium-dependent phosphatidate phosphatase catalyzes the conversion of phosphatidic acid into diacylglycerol. Last, the enzyme diacylglycerol O-acyltransferase synthesizes triacylglycerol from diacylglycerol and a fatty acyl-CoA.

Proteins
Glycerol-3-phosphate acyltransferase 1, mitochondrial (GPAM, Q9HCL2); Glycerol-3-phosphate dehydrogenase [NAD(+)], cytoplasmic (GPD1, P21695); 1-acyl-sn-glycerol-3-phosphate acyltransferase alpha (AGPAT1, Q99943); Diacylglycerol O-acyltransferase 1 (DGAT1, O75907); Phosphatidate phosphatase LPIN1 (LPIN1, Q14693)

Metabolites
Coenzyme A; DG(14:1(9Z)/22:2(13Z,16Z)/0:0); Dihydroxyacetone phosphate; Docosadienoyl-CoA; Glycerol 3-phosphate; Hydrogen Ion; LPA(14:1(9Z)/0:0); Myristoleoyl-CoA; NAD; NADH; PA(14:1(9Z)/22:2(13Z,16Z)); Phosphate; TG(14:1(9Z)/22:2(13Z,16Z)/18:3(6Z,9Z,12Z)); Water; gamma-Linolenoyl-CoA

Steps
1. NADH + Dihydroxyacetone phosphate + Hydrogen Ion => NAD + Glycerol 3-phosphate; catalyst: Glycerol-3-phosphate dehydrogenase [NAD(+)], cytoplasmic (GPD1)
2. Myristoleoyl-CoA + Glycerol 3-phosphate => Coenzyme A + LPA(14:1(9Z)/0:0); catalyst: Glycerol-3-phosphate acyltransferase 1, mitochondrial (GPAM)
3. LPA(14:1(9Z)/0:0) + Docosadienoyl-CoA => Coenzyme A + PA(14:1(9Z)/22:2(13Z,16Z)); catalyst: 1-acyl-sn-glycerol-3-phosphate acyltransferase alpha (AGPAT1)
4. PA(14:1(9Z)/22:2(13Z,16Z)) + Water => DG(14:1(9Z)/22:2(13Z,16Z)/0:0) + Phosphate; catalyst: Phosphatidate phosphatase LPIN1 (LPIN1)
5. DG(14:1(9Z)/22:2(13Z,16Z)/0:0) + gamma-Linolenoyl-CoA => Coenzyme A + TG(14:1(9Z)/22:2(13Z,16Z)/18:3(6Z,9Z,12Z)); catalyst: Diacylglycerol O-acyltransferase 1 (DGAT1)

Linked pathways
Glycolysis via Dihydroxyacetone phosphate

References
PMID 18238778, PMID 21873652, PMID 16214399, PMID 8944226, PMID 24549054, PMID 7772607, PMID 14702039, PMID 17974005